Reactions with no subsystem in Candidatus Gastranaerophilales bacterium HUM_7 (part 2 of 2)
Subsystem of 1916228.0 (lanl/friendlyNets), a genome-scale metabolic model of Candidatus Gastranaerophilales bacterium HUM_7. It holds 210 reactions and 147 genes.

103. 14-methyl-3-hydroxy-hexa-decanoyl-ACP hydro-lyase (rxn05381_c0), EC 4.2.1.0
   14-methyl-3-hydroxy-hexa-decanoyl-ACP <-> 14-methyl-trans-hexa-dec-2-enoyl-ACP + H2O  (cytosol)
   Genes: DAA92497.1

104. 14-methyl-trans-hexa-dec-2-enoyl-ACP:NAD+ oxidoreductase (A-specific) (rxn05438_c0), EC 1.3.1.0
   NADH + H+ + 14-methyl-trans-hexa-dec-2-enoyl-ACP -> 14-methyl-hexa-decanoyl-ACP + NAD  (cytosol)
   Genes: DAA91829.1

105. Acetyl-CoA:maltose O-acetyltransferase (rxn01133_c0), EC 2.3.1.79
   Acetyl-CoA + Maltose -> Acetyl-maltose + CoA  (cytosol)
   Genes: DAA93741.1

106. aminopeptidase (rxn12643_c0), EC 3.4.13.18
   Ala-Leu + H2O -> L-Leucine + L-Alanine  (cytosol)
   Genes: DAA94765.1 or DAA93670.1

107. 15-methyl-3-hydroxy-hexa-decanoyl-ACP hydro-lyase (rxn05406_c0), EC 4.2.1.0
   15-methyl-3-hydroxy-hexa-decanoyl-ACP <-> H2O + 15-methyl-trans-hexa-dec-2-enoyl-ACP  (cytosol)
   Genes: DAA92497.1

108. 15-methyl-trans-hexa-dec-2-enoyl-ACP:NAD+ oxidoreductase (A-specific) (rxn05444_c0), EC 1.3.1.0
   15-methyl-trans-hexa-dec-2-enoyl-ACP + NADH + H+ -> 15-methyl-hexa-decanoyl-ACP + NAD  (cytosol)
   Genes: DAA91829.1

109. FACOAL170(anteiso) (rxn05251_c0), EC 6.2.1.3
   fa12 + ATP + CoA -> fa12coa + PPi + AMP  (cytosol)
   Genes: DAA92657.1 or DAA93062.1

110. anteisoheptadecanoyl-1-acylglycerol-3-phosphate O-acyltransferase (rxn10215_c0), EC 2.3.1.51
   1-anteisoheptadecanoyl-sn-glycerol 3-phosphate + fa12coa -> CoA + H+ + 1,2-dianteisoheptadecanoyl-sn-glycerol 3-phosphate  (cytosol)
   Genes: DAA91591.1 or DAA91590.1

111. Protein biosynthesis (rxn13782_c0)
   -> Protein biosynthesis  (cytosol)
   Genes: DAA93651.1 or DAA94791.1 or (DAA91277.1 and DAA91940.1 and DAA94749.1 and DAA93918.1 and DAA93569.1 and DAA93607.1 and DAA90116.1 and DAA94966.1 and DAA96206.1 and DAA94979.1 and DAA93904.1 and DAA96165.1 and DAA94976.1 and DAA92669.1 and DAA95407.1 and DAA89703.1 and DAA89696.1 and DAA96213.1 and DAA94970.1 and DAA92668.1 and DAA94967.1 and DAA94962.1 and DAA93762.1 and DAA89697.1 and DAA94963.1 and DAA96184.1 and DAA92499.1 and DAA91588.1 and DAA94973.1 and DAA93906.1 and DAA93466.1 and DAA93753.1 and DAA94580.1 and DAA94965.1 and DAA94595.1 and DAA94975.1 and DAA95182.1 and DAA96222.1 and DAA92697.1 and DAA94964.1 and DAA93283.1 and DAA94793.1 and DAA92689.1 and DAA94969.1 and DAA93534.1 and DAA90135.1 and DAA94972.1 and DAA95368.1 and DAA94790.1 and DAA94978.1 and DAA92714.1 and DAA94977.1 and DAA93567.1 and DAA89704.1 and DAA89844.1 and DAA94757.1 and DAA91351.1 and DAA96205.1 and DAA89699.1 and DAA89701.1 and DAA94057.1 and DAA92211.1 and DAA92074.1 and DAA89845.1 and DAA92414.1 and DAA89702.1 and DAA94968.1 and DAA95552.1 and DAA90111.1 and DAA94974.1)

112. N-Acetyl-D-glucosamine(anhydrous)N-Acetylmuramyl-tripeptide amidase (rxn08073_c0)
   N-Acetyl-D-glucosamine(anhydrous)N-Acetylmuramyl-tripeptide + H2O <-> L-alanine-D-glutamate-meso-2,6-diaminoheptanedioate + N-Acetyl-D-glucosamine(anhydrous)N-Acetylmuramic acid  (cytosol)
   Genes: DAA91524.1 or DAA91527.1

113. anhydrous-N-Acetylmuramyl-tripeptide amidase (rxn08123_c0)
   1,6-anhydrous-N-Acetylmuramyl-tripeptide + H2O <-> L-alanine-D-glutamate-meso-2,6-diaminoheptanedioate + 1,6-anhydrous-N-Acetylmuramate  (cytosol)
   Genes: DAA91524.1 or DAA91527.1

114. 1,6-anhydrous-N-Acetylmuramate kinase (rxn08136_c0)
   1,6-anhydrous-N-Acetylmuramate + H2O + ATP -> MurNAc 6-phosphate + ADP  (cytosol)
   Genes: DAA94807.1

115. anhydrous-N-Acetylmuramyl-tetrapeptide amidase (rxn08124_c0)
   1,6-anhydrous-N-Acetylmuramyl-tetrapeptide + H2O <-> L-alanine-D-glutamate-meso-2,6-diaminoheptanedioate-D-alanine + 1,6-anhydrous-N-Acetylmuramate  (cytosol)
   Genes: DAA91524.1 or DAA91527.1

116. N-Acetyl-D-glucosamine(anhydrous)N-Acetylmuramyl-tetrapeptide amidase (rxn08076_c0)
   N-Acetyl-D-glucosamine(anhydrous)N-Acetylmuramyl-tetrapeptide + H2O <-> L-alanine-D-glutamate-meso-2,6-diaminoheptanedioate-D-alanine + N-Acetyl-D-glucosamine(anhydrous)N-Acetylmuramic acid  (cytosol)
   Genes: DAA91524.1 or DAA91527.1

117. isohexadecanoyl-Diacylglycerol kinase (rxn10258_c0), EC 2.7.1.107
   1,2-Diisohexadecanoyl-sn-glycerol + ATP -> ADP + 1,2-diisohexadecanoyl-sn-glycerol 3-phosphate  (cytosol)
   Genes: DAA92399.1

118. diacylglycerol kinase (n-C18:0) (rxn08299_c0), EC 2.7.1.107
   1,2-Diacyl-sn-glycerol dioctadecanoyl + ATP -> ADP + 1,2-dioctadecanoyl-sn-glycerol 3-phosphate  (cytosol)
   Genes: DAA92399.1

119. fatty-acid--CoA ligase (hexadecenoate), peroxisomal (rxn09450_c0)
   ATP + CoA + hexadecenoate -> Hexadecenoyl-CoA + PPi + AMP  (cytosol)
   Genes: DAA92657.1 or DAA93062.1

120. 1-octadec-7-enoyl-sn-glycerol 3-phosphate O-acyltransferase (n-C18:1) (rxn08089_c0), EC 2.3.1.51
   Octadecenoyl-ACP + 1-octadec-11-enoyl-sn-glycerol 3-phosphate + H+ -> ACP + 1,2-dioctadec-11-enoyl-sn-glycerol 3-phosphate  (cytosol)
   Genes: DAA91591.1 or DAA91590.1

121. isoheptadecanoyl-Diacylglycerol kinase (rxn10253_c0), EC 2.7.1.107
   1,2-Diisoheptadecanoyl-sn-glycerol + ATP <-> ADP + 1,2-diisoheptadecanoyl-sn-glycerol 3-phosphate  (cytosol)
   Genes: DAA92399.1

122. isoheptadecanoyl-phosphatidate cytidylyltransferase (rxn10220_c0), EC 2.7.7.41
   CTP + 1,2-diisoheptadecanoyl-sn-glycerol 3-phosphate -> PPi + H+ + CDP-1,2-diisoheptadecanoylglycerol  (cytosol)
   Genes: DAA96172.1

123. isoheptadecanoyl-CDPdiacylglycerol:sn-glycerol-3-phosphate 3-phosphatidyltransferase (rxn10259_c0), EC 2.7.8.5
   CDP-1,2-diisoheptadecanoylglycerol + Glycerol-3-phosphate <-> Diisoheptadecanoylphosphatidylglycerophosphate + CMP  (cytosol)
   Genes: DAA95373.1

124. 3-hydroxyacyl-[acyl-carrier-protein] dehydratase (n-C18:0) (rxn07979_c0), EC 4.2.1.61
   R-3-Hydroxyoctadecanoyl-acyl-carrierprotein- <-> trans-octadec-2-enoyl-[acyl-carrier protein] + H2O  (cytosol)
   Genes: DAA92497.1

125. enoyl-[acyl-carrier-protein] reductase (NADH) (n-C18:0) (rxn08396_c0), EC 1.3.1.9
   NADH + H+ + trans-octadec-2-enoyl-[acyl-carrier protein] <-> NAD + Octadecanoyl-ACP  (cytosol)
   Genes: DAA91829.1

126. 1-octadecanoyl-sn-glycerol 3-phosphate O-acyltransferase (n-C18:0) (rxn08088_c0), EC 2.3.1.51
   Octadecanoyl-ACP + 2 H+ + 1-octadecanoyl-sn-glycerol 3-phosphate -> ACP + 1,2-dioctadecanoyl-sn-glycerol 3-phosphate  (cytosol)
   Genes: DAA91591.1 or DAA91590.1

127. 10-methyl-3-hydroxy-dodecanoyl-ACP hydro-lyase (rxn05373_c0), EC 4.2.1.0
   10-methyl-3-hydroxy-dodecanoyl-ACP <-> 10-methyl-trans-dodec-2-enoyl-ACP + H2O  (cytosol)
   Genes: DAA92497.1

128. 10-methyl-trans-dodec-2-enoyl-ACP:NAD+ oxidoreductase (A-specific) (rxn05436_c0), EC 1.3.1.0
   NADH + H+ + 10-methyl-trans-dodec-2-enoyl-ACP -> 10-methyl-dodecanoyl-ACP + NAD  (cytosol)
   Genes: DAA91829.1

129. 3-Oxooctodecanoyl-ACP:malonyl-[acyl-carrier-protein] C-acyltransferase (decarboxylating) (rxn05460_c0), EC 2.3.1.0
   hexadecanoyl-acp + Malonyl-acyl-carrierprotein- -> CO2 + ACP + 3-Oxooctodecanoyl-ACP  (cytosol)
   Genes: DAA92029.1 or DAA91257.1

130. 3-Hydroxyoctodecanoyl-ACP:NADP+ oxidoreductase (rxn05461_c0), EC 1.1.1.0
   3-Oxooctodecanoyl-ACP + NADPH + H+ <-> 3-Hydroxyoctodecanoyl-ACP + NADP  (cytosol)
   Genes: DAA92027.1

131. trans-Octodec-2-enoyl-ACP hydro-lyase (rxn05462_c0), EC 4.2.1.0
   3-Hydroxyoctodecanoyl-ACP <-> trans-Octodec-2-enoyl-ACP + H2O  (cytosol)
   Genes: DAA92497.1

132. isopentadecanoyl-lipoteichoic acid synthesis (n=24), linked, N-acetylglucosamine substituted (rxn10313_c0), EC 2.7.8.-
   Isopentadecanoyllipoteichoic acid (n=24), linked, unsubstituted + 24 UDP-N-acetylglucosamine <-> Isopentadecanoyllipoteichoic acid (n=24), linked, N-acetyl-D-glucosamine + 24 UDP  (cytosol)
   Genes: DAA93661.1

133. D-mannose-6-phosphate aldose-ketose-isomerase (rxn00559_c0), EC 5.3.1.8
   D-mannose-6-phosphate <-> D-fructose-6-phosphate  (cytosol)
   Genes: DAA91360.1

134. D-glucose-6-phosphate aldose-ketose-isomerase (rxn00558_c0), EC 5.3.1.9
   D-glucose-6-phosphate <-> D-fructose-6-phosphate  (cytosol)
   Genes: DAA89837.1

135. FACOAL140(ISO) (rxn05247_c0), EC 6.2.1.3
   fa1 + ATP + CoA -> PPi + AMP + fa1coa  (cytosol)
   Genes: DAA92657.1 or DAA93062.1

136. isotetradecanoyl-1-acylglycerol-3-phosphate O-acyltransferase (rxn10216_c0), EC 2.3.1.51
   fa1coa + 1-isotetradecanoyl-sn-glycerol 3-phosphate -> CoA + H+ + 1,2-diisotetradecanoyl-sn-glycerol 3-phosphate  (cytosol)
   Genes: DAA91591.1 or DAA91590.1

137. isotetradecanoyl-phosphatidate cytidylyltransferase (rxn10222_c0), EC 2.7.7.41
   1,2-diisotetradecanoyl-sn-glycerol 3-phosphate + CTP -> CDP-1,2-diisotetradecanoylglycerol + PPi + H+  (cytosol)
   Genes: DAA96172.1

138. isotetradecanoyl-CDPdiacylglycerol:sn-glycerol-3-phosphate 3-phosphatidyltransferase (rxn10261_c0), EC 2.7.8.5
   Glycerol-3-phosphate + CDP-1,2-diisotetradecanoylglycerol <-> Diisotetradecanoylphosphatidylglycerophosphate + CMP  (cytosol)
   Genes: DAA95373.1

139. isotetradecanoyl-Diacylglycerol kinase (rxn10255_c0), EC 2.7.1.107
   1,2-Diisotetradecanoyl-sn-glycerol + ATP <-> ADP + 1,2-diisotetradecanoyl-sn-glycerol 3-phosphate  (cytosol)
   Genes: DAA92399.1

140. 9-methyl-trans-dec-2-enoyl-ACP:NAD+ oxidoreductase (A-specific) (rxn05441_c0), EC 1.3.1.0
   9-methyl-trans-dec-2-enoyl-ACP + NADH + H+ -> 9-methyl-decanoyl-ACP + NAD  (cytosol)
   Genes: DAA91829.1

141. 4-methyl-trans-pent-2-enoyl-ACP:NAD+ oxidoreductase (A-specific) (rxn05445_c0), EC 1.3.1.0
   4-methyl-trans-pent-2-enoyl-ACP + NADH + H+ -> 4-methyl-pentanoyl-ACP + NAD  (cytosol)
   Genes: DAA91829.1

142. 12-methyl-trans-tridec-2-enoyl-ACP:NAD+ oxidoreductase (A-specific) (rxn05449_c0), EC 1.3.1.0
   12-methyl-trans-tridec-2-enoyl-ACP + NADH + H+ -> 12-methyl-tridecanoyl-ACP + NAD  (cytosol)
   Genes: DAA91829.1

143. FACOAL170(ISO) (rxn05252_c0), EC 6.2.1.3
   fa11 + ATP + CoA -> PPi + AMP + fa11coa  (cytosol)
   Genes: DAA92657.1 or DAA93062.1

144. isoheptadecanoyl-1-acylglycerol-3-phosphate O-acyltransferase (rxn10214_c0), EC 2.3.1.51
   fa11coa + 1-isoheptadecanoyl-sn-glycerol 3-phosphate -> 1,2-diisoheptadecanoyl-sn-glycerol 3-phosphate + CoA + H+  (cytosol)
   Genes: DAA91591.1 or DAA91590.1

145. 4-methyl-3-hydroxy-hexanoyl-ACP hydro-lyase (rxn05361_c0), EC 4.2.1.0
   4-methyl-3-hydroxy-hexanoyl-ACP <-> 4-methyl-trans-hex-2-enoyl-ACP + H2O  (cytosol)
   Genes: DAA92497.1

146. 4-methyl-trans-hex-2-enoyl-ACP:NAD+ oxidoreductase (A-specific) (rxn05433_c0), EC 1.3.1.0
   NADH + H+ + 4-methyl-trans-hex-2-enoyl-ACP -> 4-methyl-hexanoyl-ACP + NAD  (cytosol)
   Genes: DAA91829.1

147. stearoyl-lipoteichoic acid synthesis (n=24), linked, N-acetylglucosamine substituted (rxn10309_c0), EC 2.7.8.-
   Stearoyllipoteichoic acid (n=24), linked, unsubstituted + 24 UDP-N-acetylglucosamine <-> Stearoyllipoteichoic acid (n=24), linked, N-acetyl-D-glucosamine + 24 UDP  (cytosol)
   Genes: DAA93661.1

148. FACOAL150(ISO) (rxn05249_c0), EC 6.2.1.3
   fa3 + ATP + CoA -> PPi + AMP + fa3coa  (cytosol)
   Genes: DAA92657.1 or DAA93062.1

149. isopentadecanoyl-1-acylglycerol-3-phosphate O-acyltransferase (rxn10217_c0), EC 2.3.1.51
   fa3coa + 1-isopentadecanoyl-sn-glycerol 3-phosphate -> CoA + H+ + 1,2-diisopentadecanoyl-sn-glycerol 3-phosphate  (cytosol)
   Genes: DAA91591.1 or DAA91590.1

150. isohexadecanoyl-lipoteichoic acid synthesis (n=24), linked, N-acetylglucosamine substituted (rxn10315_c0), EC 2.7.8.-
   Isohexadecanoyllipoteichoic acid (n=24), linked, unsubstituted + 24 UDP-N-acetylglucosamine <-> Isohexadecanoyllipoteichoic acid (n=24), linked, N-acetyl-D-glucosamine + 24 UDP  (cytosol)
   Genes: DAA93661.1

151. murein D,D-endopeptidase (murein4px4px4p) (periplasm) (rxn08898_c0)
   three disacharide linked murein units (tetrapeptide crosslinked tetrapeptide (A2pm->D-ala) & tetrapeptide corsslinked tetrapeptide (A2pm->D-ala)) (middle of chain) + H2O <-> three disacharide linked murein units (tetrapeptide crosslinked tetrapeptide (A2pm->D-ala), one uncrosslinked tetrapaptide) (middle of chain)  (cytosol)
   Genes: DAA95376.1

152. diacylglycerol kinase (n-C12:0) (rxn08294_c0), EC 2.7.1.107
   1,2-Diacyl-sn-glycerol didodecanoyl + ATP -> ADP + 1,2-didodecanoyl-sn-glycerol 3-phosphate  (cytosol)
   Genes: DAA92399.1

153. glycerol-3-phosphate acyltransferase (C16:0) (rxn08549_c0), EC 2.3.1.15
   2 H+ + Glycerol-3-phosphate + Palmitoyl-ACP -> ACP + 1-hexadecanoyl-sn-glycerol 3-phosphate  (cytosol)
   Genes: DAA92028.1 or DAA91254.1 or DAA91253.1

154. 1-hexadecanoyl-sn-glycerol 3-phosphate O-acyltransferase (n-C16:0) (rxn08086_c0), EC 2.3.1.51
   Palmitoyl-ACP + 1-hexadecanoyl-sn-glycerol 3-phosphate + H+ -> ACP + 1,2-dihexadecanoyl-sn-glycerol 3-phosphate  (cytosol)
   Genes: DAA91591.1 or DAA91590.1

155. palmitoyl-1-acylglycerol-3-phosphate O-acyltransferase (rxn10211_c0), EC 2.3.1.51
   Palmitoyl-CoA + 1-hexadecanoyl-sn-glycerol 3-phosphate -> CoA + 1,2-dihexadecanoyl-sn-glycerol 3-phosphate  (cytosol)
   Genes: DAA91591.1 or DAA91590.1

156. 8-methyl-trans-non-2-enoyl-ACP:NAD+ oxidoreductase (A-specific) (rxn05447_c0), EC 1.3.1.0
   8-methyl-trans-non-2-enoyl-ACP + NADH + H+ -> 8-methyl-nonanoyl-ACP + NAD  (cytosol)
   Genes: DAA91829.1

157. Undecaprenyl-diphospho-N-acetylmuramoyl-(N-acetylglucosamine)- (rxn03409_c0), EC 6.3.1.2
   ATP + NH3 + Undecaprenyl-diphospho-N-acetylmuramoyl--N-acetylglucosamine-L-ala-D-glu-meso-2-6-diaminopimeloyl-D-ala-D-ala -> Undecaprenyl-diphospho-N-acetylmuramoyl-(N-acetylglucosamine)-L-alanyl-D-glutaminyl-meso-2,6-diaminopimeloyl-D-alanyl-D-alanine + ADP + Phosphate + H+  (cytosol)
   Genes: DAA89871.1

158. CDP-glycerol:poly(glycerophosphate) glycerophosphotransferase (rxn10192_c0), EC 2.7.8.12
   45 CDPglycerol + N-Acetyl-beta-D-mannosaminyl-1,4-N-acetyl-D- glucosaminyldiphosphoundecaprenol <-> Prenol-45n teichoic acid + 45 CMP + 45 H+  (cytosol)
   Genes: DAA91284.1

159. adenylate kinase (Inorganic triphosphate) (rxn10052_c0)
   AMP + Triphosphate <-> ADP + PPi  (cytosol)
   Genes: DAA93790.1

160. Maltodextrin phosphorylase (maltohexaose) (rxn08942_c0)
   Phosphate + Maltohexaose <-> Glucose-1-phosphate + Maltopentaose  (cytosol)
   Genes: DAA92231.1

161. Maltodextrin phosphorylase (maltopentaose) (rxn08941_c0)
   Maltopentaose + Phosphate <-> Glucose-1-phosphate + Maltotetraose  (cytosol)
   Genes: DAA92231.1

162. 1,4-alpha-glucan-branching enzyme (rxn05740_c0)
   Phosphate + Glycogen <-> Glucose-1-phosphate + glycogen(n-1)  (cytosol)
   Genes: DAA92231.1

163. glycogen synthase (ADPGlc) (rxn08615_c0), EC 2.4.1.21
   glycogen(n-1) + ADPglucose <-> Glycogen + ADP  (cytosol)
   Genes: DAA95161.1

164. 3-hydroxyacyl-[acyl-carrier-protein] dehydratase (n-C14:1) (rxn07977_c0), EC 4.2.1.61
   (R)-3-hydroxy-cis-myristol-7-eoyl-[acyl-carrier protein] <-> trans-3-cis-7-myristoleoyl-[acyl-carrier protein] + H2O  (cytosol)
   Genes: DAA92497.1

165. myristoyl-lipoteichoic acid synthesis (n=24), linked, N-acetylglucosamine substituted (rxn10308_c0), EC 2.7.8.-
   Myristoyllipoteichoic acid (n=24), linked, unsubstituted + 24 UDP-N-acetylglucosamine <-> Myristoyllipoteichoic acid (n=24), linked, N-acetyl-D-glucosamine + 24 UDP  (cytosol)
   Genes: DAA93661.1

166. isotetradecanoyl-lipoteichoic acid synthesis (n=24), linked, N-acetylglucosamine substituted (rxn10312_c0), EC 2.7.8.-
   Isotetradecanoyllipoteichoic acid (n=24), linked, unsubstituted + 24 UDP-N-acetylglucosamine <-> Isotetradecanoyllipoteichoic acid (n=24), linked, N-acetyl-D-glucosamine + 24 UDP  (cytosol)
   Genes: DAA93661.1

167. fatty-acid--CoA ligase (octadecenoate) (rxn09448_c0)
   octadecenoate + ATP + CoA -> Octadecenoyl-CoA + PPi + AMP  (cytosol)
   Genes: DAA92657.1 or DAA93062.1

168. Nucleoside triphosphate pyrophosphorylase (dttp) (rxn09014_c0), EC 3.6.1.-
   H2O + TTP -> PPi + 2 H+ + dTMP  (cytosol)
   Genes: DAA93098.1

169. diacylglycerol kinase (n-C14:0) (rxn08295_c0), EC 2.7.1.107
   1,2-Diacyl-sn-glycerol ditetradecanoyl + ATP -> ADP + 1,2-ditetradecanoyl-sn-glycerol 3-phosphate  (cytosol)
   Genes: DAA92399.1

170. Amylomaltase (maltohexaose) (rxn08129_c0), EC 2.4.1.25
   Maltose + Maltohexaose <-> Maltoheptaose + D-Glucose  (cytosol)
   Genes: DAA89872.1

171. 4-(phosphonooxy)threonine:NAD oxidoreductase (rxn11663_c0), EC 1.1.1.262
   NAD + 4-(Phosphonooxy)-threonine -> NADH + CO2 + 3-Amino-2-oxopropyl phosphate  (cytosol)
   Genes: DAA90342.1

172. diacylglycerol kinase (n-C16:1) (rxn08298_c0), EC 2.7.1.107
   1,2-Diacyl-sn-glycerol dihexadec-9-enoyl + ATP -> ADP + 1,2-dihexadec-9-enoyl-sn-glycerol 3-phosphate  (cytosol)
   Genes: DAA92399.1

173. rxn04132 (rxn04132_c0)
   5-Hydroxyisourate + H2O -> CO2 + H+ + (R)-Allantoin  (cytosol)

174. rxn04133 (rxn04133_c0)
   H2O + 5-Hydroxyisourate -> Allantoin + CO2 + H+  (cytosol)

175. O-Succinylbenzoyl-CoA 1,4-dihydroxy-2-naphthoate-lyase (rxn02898_c0), EC 4.1.3.36
   Succinylbenzoyl-CoA -> CoA + 1-4-Dihydroxy-2-naphthoate  (cytosol)

176. LPS heptose kinase I (LPS core synthesis) (rxn08708_c0)
   heptosyl-heptosyl-kdo2-lipidA + ATP -> phospho-heptosyl-heptosyl-kdo2-lipidA + ADP + 4 H+  (cytosol)

177. heptosyltransferase III (LPS core synthesis) (rxn08712_c0)
   ADP-L-glycero-D-manno-heptose + phospho-heptosyl-heptosyl-kdo2-lipidA -> ADP + heptosyl-phospho-heptosyl-heptosyl-kdo2-lipidA  (cytosol)

178. LPS heptose kinase II (LPS core synthesis) (rxn08709_c0)
   heptosyl-phospho-heptosyl-heptosyl-kdo2-lipidA + ATP -> phospho-heptosyl-phospho-heptosyl-heptosyl-kdo2-lipidA + ADP + H+  (cytosol)

179. 3-deoxy-D-manno-octulosonic acid transferase III (LPS core biosynthesis) (rxn08954_c0)
   CMP-KDO + phospho-heptosyl-phospho-heptosyl-heptosyl-kdo2-lipidA -> CMP + H+ + kdo-phospho-heptosyl-phospho-heptosyl-heptosyl-kdo2-lipidA  (cytosol)

180. rhamnosyltransferase I (LPS core biosynthesis) (rxn09225_c0)
   dTDP-rhamnose + kdo-phospho-heptosyl-phospho-heptosyl-heptosyl-kdo2-lipidA + 4 H+ -> inner core oligosaccharide lipid A + dTDP  (cytosol)

181. glucosyltransferase I (LPS core synthesis) (rxn08618_c0)
   UDP-glucose + inner core oligosaccharide lipid A -> UDP + 4 H+ + glucosyl-inner core oligosaccharide lipid A  (cytosol)

182. galactosyltransferase I (LPS core synthesis) (rxn08583_c0)
   glucosyl-inner core oligosaccharide lipid A + UDP-glucose -> galactosyl-glucosyl-inner core oligosaccharide lipid A + UDP  (cytosol)

183. glucosyltransferase II (LPS core synthesis) (rxn08619_c0)
   UDP-glucose + galactosyl-glucosyl-inner core oligosaccharide lipid A -> UDP + glucosyl-galactosyl-glucosyl-inner core oligosaccharide lipid A  (cytosol)

184. glucosyltransferase III (LPS core synthesis) (rxn08620_c0)
   glucosyl-galactosyl-glucosyl-inner core oligosaccharide lipid A + UDP-glucose -> UDP + glucosyl-glucosyl-galactosyl-glucosyl-inner core oligosaccharide lipid A  (cytosol)

185. heptosyltransferase IV (LPS core synthesis) (rxn08713_c0)
   glucosyl-glucosyl-galactosyl-glucosyl-inner core oligosaccharide lipid A + ADP-L-glycero-D-manno-heptose -> ADP + core oligosaccharide lipid A  (cytosol)

186. Hydrogen sulfide oxidation (rxn08688_c0)
   2 O2 + H2S -> Sulfate + H+  (cytosol)

187. Adenosine 3',5'-bisphosphate 3'-phosphohydrolase (rxn00137_c0), EC 3.1.3.7
   H2O + Adenosine 3-5-bisphosphate -> Phosphate + AMP  (cytosol)

188. riboflavin synthase alpha chain (rxn11279_c0)
   5-Amino-6--5-phosphoribitylaminouracil + 4--1-D-Ribitylamino-5-aminouracil -> Phosphate + 2 6-7-Dimethyl-8--1-D-ribityllumazine  (cytosol)

189. 3-oxoacyl-[acyl-carrier-protein] reductase (rxn12940_c0)
   NADPH + H+ + 3-oxooctanoyl-acp -> 3-hydroxyoctanoyl-acp + NADP  (cytosol)

190. 3-hydroxyacyl-[acyl-carrier-protein] dehydrase (rxn12929_c0)
   3-hydroxyoctanoyl-acp -> H2O + (2E)-Octenoyl-[acp]  (cytosol)

191. 3-oxoacyl-[acyl-carrier-protein] reductase (rxn12943_c0)
   NADPH + H+ + 3-oxotetradecanoyl-acp -> 3-hydroxytetradecanoyl-acp + NADP  (cytosol)

192. 3-hydroxyacyl-[acyl-carrier-protein] dehydrase (rxn12934_c0)
   3-hydroxytetradecanoyl-acp -> H2O + (2E)-Tetradecenoyl-[acp]  (cytosol)

193. 3-oxoacyl-[acyl-carrier-protein] reductase (rxn12942_c0)
   NADPH + H+ + 3-oxododecanoyl-acp -> NADP + 3-hydroxydodecanoyl-acp  (cytosol)

194. 3-hydroxyacyl-[acyl-carrier-protein] dehydrase (rxn12932_c0)
   3-hydroxydodecanoyl-acp -> H2O + (2E)-Dodecenoyl-[acp]  (cytosol)

195. 3-oxoacyl-[acyl-carrier-protein] reductase (rxn12941_c0)
   NADPH + H+ + 3-oxodecanoyl-acp -> NADP + 3-hydroxydecanoyl-acp  (cytosol)

196. 3-hydroxyacyl-[acyl-carrier-protein] dehydrase (rxn12930_c0)
   3-hydroxydecanoyl-acp -> H2O + (2E)-Decenoyl-[acp]  (cytosol)

197. CYSTATHIONASE-RXN (rxn19346_c0)
   H2O + (2R)-2-azaniumyl-4-{[(2R)-2-azaniumyl-2-carboxylatoethyl]sulfanyl}butanoate -> L-Cysteine + L-Homoserine  (cytosol)

198. GLYCOLALD-DEHYDROG-RXN (rxn30685_c0)
   NAD + Glycolaldehyde -> NADH + Glycolate  (cytosol)

199. Glycolate oxidase (rxn08655_c0)
   Glycolate + Ubiquinone-8 <-> Glyoxalate + Ubiquinol-8  (cytosol)
   Genes: DAA94056.1

200. RXN-13329 (rxn23589_c0)
   NH3 + Glyoxalate -> Iminoglycine + H2O  (cytosol)

201. Glycolate oxidase (rxn08656_c0)
   Glycolate + Menaquinone 8 -> Glyoxalate + Menaquinol 8  (cytosol)
   Genes: DAA94056.1

202. Glycolate oxidase (rxn08657_c0)
   Glycolate + 2-Demethylmenaquinone 8 -> Glyoxalate + 2-Demethylmenaquinol 8  (cytosol)
   Genes: DAA94056.1

203. fumarate reductase (rxn08528_c0), EC 1.3.99.1
   Fumarate + 2-Demethylmenaquinol 8 -> Succinate + 2-Demethylmenaquinone 8  (cytosol)

204. quinone reductase (rxn08976_c0), EC 1.6.5.2, 1.6.5.3
   2-Demethylmenaquinone 8 + NADH + H+ -> 2-Demethylmenaquinol 8 + NAD  (cytosol)
   Genes: DAA91547.1

205. uridine phosphorylase (rxn11285_c0)
   Phosphate + Deoxyuridine -> Uracil + Ribose 1-phosphate  (cytosol)

206. RXN-7678 (rxn30917_c0)
   NADP + Chlorophyll b -> NADPH + O2 + 7(1)-Hydroxychlorophyll a  (cytosol)

207. biotin-carboxyl-carrier-protein:carbon-dioxide ligase (ADP-forming) (rxn06672_c0), EC 6.3.4.14
   H2CO3 + Holo-[carboxylase] + ATP -> Carboxybiotin-carboxyl-carrier protein + ADP + Phosphate + H+  (cytosol)
   Genes: DAA92665.1 and DAA93991.1 and DAA92666.1

208. Acetyl-CoA:carbon-dioxide ligase (ADP-forming) (rxn06673_c0), EC 6.4.1.2
   Acetyl-CoA + Carboxybiotin-carboxyl-carrier protein -> Malonyl-CoA + Holo-[carboxylase]  (cytosol)
   Genes: DAA96150.1 and DAA96149.1

209. rxn12008 (rxn12008_c0), EC 2.5.1.-
   all-trans-Heptaprenyl diphosphate + Isopentenyldiphosphate -> Farnesylfarnesylgeraniol + PPi + H+  (cytosol)

210. rxn06941 (rxn06941_c0), EC 2.5.1.11
   Isopentenyldiphosphate + Farnesylfarnesylgeraniol -> PPi + all-trans-Heptaprenyl diphosphate  (cytosol)